A KEGG organism pathway
Organism: Cobetia sp. 4B (Prokaryotes > Bacteria > other Gammaproteobacteria > Cobetia)
The steps and any description are KEGG's general ones. This genome's genes are matched to them by orthology.

[Interactions and regulation (reference wiring, genes placed by orthology)]
  Orthophosphate is linked to the complex of pstB/H2O77_02745 [pstB] + pstA + pstC/H2O77_17490 [pstC] + H2O77_02730 [pstS]/H2O77_10210 [pstS]/H2O77_17495 [pstS] (relation type not given).
  Tungstate is linked to the complex of H2O77_12225 [tupC] + H2O77_12230 [tupB] + H2O77_12235 [tupA] (relation type not given).
  L-Glutamine is linked to the complex of H2O77_17630 [glnQ] + H2O77_17635 [glnP] + H2O77_17640 [glnH] (relation type not given).
  Orthophosphoric monoester is linked to the complex of H2O77_03745 [phnC] + H2O77_03740 [phnE] + H2O77_03750 [phnD] (relation type not given).
  Capsular polysaccharide is linked to the complex of H2O77_10985 [kpsM] + H2O77_10975 [kpsT] + H2O77_10980 [kpsE] (relation type not given).
  4-Amino-5-hydroxymethyl-2-methylpyrimidine/N-Formyl-4-amino-5-aminomethyl-2-methylpyrimidine is linked to the complex of H2O77_06245 [thiZ] + H2O77_06240 [thiX] + H2O77_06235 [thiY] (relation type not given).
  Octopine/Nopaline is linked to H2O77_14340 [occP] (relation type not given).
  Spermidine/Putrescine is linked to the complex of potA/H2O77_03280 [potA] + potB/H2O77_03285 [potB] + potC/H2O77_03290 [potC] + H2O77_03295 [potD]/H2O77_03300 [potD]/H2O77_08685 [potD] (relation type not given).
  Fe3+ is linked to the complex of H2O77_07110 [afuC]/H2O77_13105 [afuC] + H2O77_02910 [afuB]/H2O77_07115 [afuB] + H2O77_02905 [afuA]/H2O77_07105 [afuA]/H2O77_14165 [afuA] (relation type not given).
  Molybdate is linked to the complex of modC + modB + modA (relation type not given).
  L-Amino acid is linked to the complex of H2O77_00300 [aapP] + H2O77_00295 [aapM] + H2O77_00290 [aapQ] + H2O77_00285 [aapJ] (relation type not given).
  Lipoprotein is linked to the complex of H2O77_04355 [lolD] + H2O77_04350 [lolC_E_F] (relation type not given).
  L-Arginine/L-Ornithine is linked to the complex of H2O77_14635 [aotP] + H2O77_14645 [aotQ] + H2O77_14650 [aotM] + H2O77_14640 [aotJ]/H2O77_14655 [aotJ] (relation type not given).
  S-Methyl-L-cysteine is linked to the complex of H2O77_05695 [yxeO] + H2O77_05690 [yxeN] + H2O77_05685 [yxeM] (relation type not given).
  Lipopolysaccharide is linked to the complex of lptB + lptG + lptF (relation type not given).
  Heme is linked to the complex of ccmA + ccmB + H2O77_01815 [ccmC] (relation type not given).
  Maltose/Maltodextrin is linked to ugpC/H2O77_09870 [msmX] (relation type not given).
  Betaine/Choline/L-Proline is linked to the complex of H2O77_08600 [proV] + H2O77_08605 [proW] + H2O77_01125 [proX] group (H2O77_01125 [proX], H2O77_03160 [proX], H2O77_06400 [proX], H2O77_07665 [proX], H2O77_08610 [proX]) (relation type not given).
  Betaine/Choline/L-Proline is linked to the complex of H2O77_12905 [opuA] + H2O77_12900 [opuC] (relation type not given).
  Galactose oligosaccharide/Cyclomaltodextrin/Maltodextrin is linked to ugpC/H2O77_09870 [msmX] (relation type not given).
  L-Lysine/L-Arginine/L-Ornithine is linked to H2O77_01130 [putative lysine/arginine/ornithine/histidine/octopine transport system ATP-binding protein] (relation type not given).
  L-Valine/L-Leucine/L-Isoleucine is linked to the complex of H2O77_09975 [livF]/H2O77_15360 [livF] + livG/H2O77_15365 [livG] + livM/H2O77_15345 [livM] + livH/H2O77_15350 [livH] + H2O77_09995 [livK]/H2O77_15355 [livK] (relation type not given).
  Melibiose/Raffinose/Isomaltotriose is linked to H2O77_09870 [msmX] (relation type not given).
  Mannitol/D-Sorbitol is linked to the complex of ugpC/H2O77_09870 [msmX] + H2O77_05965 [smoG] + H2O77_05960 [smoF] + H2O77_05955 [smoE] (relation type not given).
  D-Methionine is linked to the complex of H2O77_12320 [metN] + H2O77_12325 [metI] + H2O77_12330 [metQ] (relation type not given).
  Urea is linked to the complex of urtE + urtD + urtC + urtB + urtA (relation type not given).
  Sucrose/Maltose/alpha,alpha-Trehalose is linked to H2O77_09870 [msmX] (relation type not given).
  Oligopeptide is linked to the complex of H2O77_16225 [oppF] + H2O77_16220 [oppC] + oppB + H2O77_16205 [oppA]/H2O77_16210 [oppA] (relation type not given).
  alpha,alpha-Trehalose/Maltose is linked to the complex of ugpC + H2O77_06890 [thuG] + H2O77_06895 [thuF] + H2O77_06865 [thuE]/H2O77_06900 [thuE] (relation type not given).
  Cellobiose is linked to H2O77_09870 [msmX] (relation type not given).
  alpha-1,5-L-Arabinobiose/alpha-1,5-L-Arabinotriose/alpha-1,5-L-Arabinotetraose is linked to H2O77_09870 [msmX] (relation type not given).
  Chitobiose is linked to H2O77_09870 [msmX] (relation type not given).
  Phospholipid is linked to the complex of H2O77_03465 [mlaF] + mlaE + H2O77_03480 [mlaC] + mlaD + H2O77_03485 [mlaB] (relation type not given).
  Coelichelin/Fe-enterobactin is linked to the complex of H2O77_07290 [fagD] + H2O77_00600 [fepD] + H2O77_00610 [fepC] + H2O77_00605 [fepG] (relation type not given).
  Fe(III)hydroxamate is linked to the complex of H2O77_02255 [fhuD] + fhuB + H2O77_02260 [fhuC] (relation type not given).
  D-Glucose/D-Mannose is linked to H2O77_09870 [msmX] (relation type not given).
  Zinc cation is linked to the complex of H2O77_09020 [znuC] + H2O77_09015 [znuB] + H2O77_09025 [znuA] (relation type not given).
  AI-2/D-Ribose/D-Xylose is linked to the complex of H2O77_09480 [rbsA] + rbsC + rbsB (relation type not given).
  sn-Glycerol 3-phosphate is linked to the complex of H2O77_03115 [ugpC] + ugpE + ugpA + ugpB (relation type not given).
  Glycerol is linked to the complex of H2O77_06090 [glpS] + H2O77_06105 [glpQ] + H2O77_06100 [glpP] + H2O77_06120 [glpV] + H2O77_06095 [glpT] (relation type not given).

[Genes]
  H2O77_12235: substrate-binding domain-containing protein [K05772]
  H2O77_12230: ABC transporter permease [K05773]
  H2O77_12225: ATP-binding cassette domain-containing protein [K06857; EC 7.3.2.6]
  H2O77_06235: ABC transporter substrate-binding protein [K15598]
  H2O77_06240: ABC transporter permease [K15599]
  H2O77_06245: ABC transporter ATP-binding protein [K15600]
  modA (H2O77_14575): molybdate ABC transporter substrate-binding protein [K02020]
  modB (H2O77_14570): molybdate ABC transporter permease subunit [K02018]
  modC (H2O77_14565): molybdenum ABC transporter ATP-binding protein [K02017; EC 7.3.2.5]
  H2O77_02905: Fe(3+) ABC transporter substrate-binding protein [K02012]
  H2O77_07105: putative 2-aminoethylphosphonate ABC transporter substrate-binding protein [K02012]
  H2O77_14165: ABC transporter substrate-binding protein [K02012]
  H2O77_02910: iron ABC transporter permease [K02011]
  H2O77_07115: putative 2-aminoethylphosphonate ABC transporter permease subunit [K02011]
  H2O77_07110: putative 2-aminoethylphosphonate ABC transporter ATP-binding protein [K02010; EC 7.2.2.7]
  H2O77_13105: ABC transporter ATP-binding protein [K02010; EC 7.2.2.7]
  H2O77_03295: spermidine/putrescine ABC transporter substrate-binding protein [K11069]
  H2O77_03300: spermidine/putrescine ABC transporter substrate-binding protein [K11069]
  H2O77_08685: extracellular solute-binding protein [K11069]
  H2O77_03290: ABC transporter permease [K11070]
  potC (H2O77_08680): spermidine/putrescine ABC transporter permease PotC [K11070]
  H2O77_03285: ABC transporter permease [K11071]
  potB (H2O77_08675): spermidine/putrescine ABC transporter permease PotB [K11071]
  H2O77_03280: ABC transporter ATP-binding protein [K11072; EC 7.6.2.11]
  potA (H2O77_08670): spermidine/putrescine ABC transporter ATP-binding protein PotA [K11072; EC 7.6.2.11]
  H2O77_01125: ABC transporter substrate-binding protein [K02002]
  H2O77_03160: choline ABC transporter substrate-binding protein [K02002]
  H2O77_06400: ABC transporter substrate-binding protein [K02002]
  H2O77_07665: glycine betaine ABC transporter substrate-binding protein [K02002]
  H2O77_08610: glycine betaine ABC transporter substrate-binding protein [K02002]
  H2O77_08605: proline/glycine betaine ABC transporter permease [K02001]
  H2O77_08600: glycine betaine/L-proline ABC transporter ATP-binding protein [K02000; EC 7.6.2.9]
  H2O77_12900: ABC transporter permease subunit [K05845]
  H2O77_12905: ATP-binding cassette domain-containing protein [K05847; EC 7.6.2.9]
  ugpC (H2O77_05970): sn-glycerol-3-phosphate ABC transporter ATP-binding protein UgpC [K10111; EC 7.5.2.-]
  ugpC (H2O77_06880): sn-glycerol-3-phosphate ABC transporter ATP-binding protein UgpC [K10111; EC 7.5.2.-]
  H2O77_09870: ABC transporter ATP-binding protein [K10112; EC 7.5.2.-]
  H2O77_05955: sugar ABC transporter substrate-binding protein [K10227]
  H2O77_05960: sugar ABC transporter permease [K10228]
  H2O77_05965: carbohydrate ABC transporter permease [K10229]
  H2O77_06865: ABC transporter substrate-binding protein [K10236]
  H2O77_06900: ABC transporter substrate-binding protein [K10236]
  H2O77_06895: sugar ABC transporter permease [K10237]
  H2O77_06890: carbohydrate ABC transporter permease [K10238]
  H2O77_03480: ABC transporter substrate-binding protein [K07323]
  mlaD (H2O77_03475): outer membrane lipid asymmetry maintenance protein MlaD [K02067]
  mlaE (H2O77_03470): lipid asymmetry maintenance ABC transporter permease subunit MlaE [K02066]
  H2O77_03485: STAS domain-containing protein [K07122]
  H2O77_03465: ATP-binding cassette domain-containing protein [K02065]
  rbsB (H2O77_09490): ribose ABC transporter substrate-binding protein RbsB [K10439]
  rbsC (H2O77_09485): ribose ABC transporter permease [K10440]
  H2O77_09480: sugar ABC transporter ATP-binding protein [K10441; EC 7.5.2.7]
  rbsD (H2O77_09475): D-ribose pyranase [K06726; EC 5.4.99.62]
  H2O77_06120: carbohydrate ABC transporter substrate-binding protein [K17321]
  H2O77_06100: sugar ABC transporter permease [K17322]
  H2O77_06105: carbohydrate ABC transporter permease [K17323]
  H2O77_06090: ABC transporter ATP-binding protein [K17324]
  H2O77_06095: ABC transporter ATP-binding protein [K17325]
  ugpB (H2O77_03130): sn-glycerol-3-phosphate ABC transporter substrate-binding protein UgpB [K05813]
  ugpA (H2O77_03125): sn-glycerol-3-phosphate ABC transporter permease UgpA [K05814]
  ugpE (H2O77_03120): sn-glycerol-3-phosphate ABC transporter permease UgpE [K05815]
  H2O77_03115: sn-glycerol-3-phosphate import ATP-binding protein UgpC [K05816; EC 7.6.2.10]
  H2O77_02730: substrate-binding domain-containing protein [K02040]
  H2O77_10210: substrate-binding domain-containing protein [K02040]
  H2O77_17495: phosphate ABC transporter substrate-binding protein [K02040]
  pstC (H2O77_02735): phosphate ABC transporter permease subunit PstC [K02037]
  H2O77_17490: ABC transporter permease subunit [K02037]
  pstA (H2O77_02740): phosphate ABC transporter permease PstA [K02038]
  pstA (H2O77_17485): phosphate ABC transporter permease PstA [K02038]
  H2O77_02745: phosphate ABC transporter ATP-binding protein [K02036; EC 7.3.2.1]
  pstB (H2O77_17480): phosphate ABC transporter ATP-binding protein [K02036; EC 7.3.2.1]
  H2O77_03750: putative selenate ABC transporter substrate-binding protein [K02044]
  H2O77_03740: ABC transporter permease [K02042]
  H2O77_03745: ATP-binding cassette domain-containing protein [K02041; EC 7.3.2.2]
  H2O77_17640: transporter substrate-binding domain-containing protein [K10036]
  H2O77_17635: amino acid ABC transporter permease [K10037]
  H2O77_17630: amino acid ABC transporter ATP-binding protein [K10038; EC 7.4.2.1]
  H2O77_14340: amino acid ABC transporter ATP-binding protein [K10021; EC 7.4.2.1]
  H2O77_00285: amino acid ABC transporter substrate-binding protein [K09969]
  H2O77_00290: amino acid ABC transporter permease [K09970]
  H2O77_00295: amino acid ABC transporter permease [K09971]
  H2O77_00300: amino acid ABC transporter ATP-binding protein [K09972; EC 7.4.2.1]
  H2O77_05685: amino acid ABC transporter substrate-binding protein [K16961]
  H2O77_05690: amino acid ABC transporter permease [K16962]
  H2O77_05695: amino acid ABC transporter ATP-binding protein [K16963]
  H2O77_14640: transporter substrate-binding domain-containing protein [K10022]
  H2O77_14655: transporter substrate-binding domain-containing protein [K10022]
  H2O77_14650: ABC transporter permease [K10023]
  H2O77_14645: ABC transporter permease [K10024]
  H2O77_14635: ATP-binding cassette domain-containing protein [K10025; EC 7.4.2.1]
  H2O77_01130: amino acid ABC transporter ATP-binding protein [K23058; EC 7.4.2.1]
  H2O77_09995: branched-chain amino acid ABC transporter substrate-binding protein [K01999]
  H2O77_15355: ABC transporter substrate-binding protein [K01999]
  livH (H2O77_09990): high-affinity branched-chain amino acid ABC transporter permease LivH [K01997]
  H2O77_15350: branched-chain amino acid ABC transporter permease [K01997]
  livM (H2O77_09985): high-affinity branched-chain amino acid ABC transporter permease LivM [K01998]
  H2O77_15345: branched-chain amino acid ABC transporter permease [K01998]
  livG (H2O77_09980): high-affinity branched-chain amino acid ABC transporter ATP-binding protein LivG [K01995]
  H2O77_15365: ABC transporter ATP-binding protein [K01995]
  H2O77_09975: ABC transporter ATP-binding protein [K01996]
  H2O77_15360: ABC transporter ATP-binding protein [K01996]
  H2O77_12330: MetQ/NlpA family ABC transporter substrate-binding protein [K02073]
  H2O77_12325: ABC transporter permease [K02072]
  H2O77_12320: methionine ABC transporter ATP-binding protein [K02071]
  urtA (H2O77_11455): urea ABC transporter substrate-binding protein [K11959]
  urtB (H2O77_11450): urea ABC transporter permease subunit UrtB [K11960]
  urtC (H2O77_11445): urea ABC transporter permease subunit UrtC [K11961]
  urtD (H2O77_11440): urea ABC transporter ATP-binding protein UrtD [K11962]
  urtE (H2O77_11435): urea ABC transporter ATP-binding subunit UrtE [K11963]
  H2O77_16205: peptide ABC transporter substrate-binding protein [K15580]
  H2O77_16210: peptide ABC transporter substrate-binding protein [K15580]
  oppB (H2O77_16215): oligopeptide ABC transporter permease OppB [K15581]
  H2O77_16220: ABC transporter permease subunit [K15582]
  H2O77_16225: ABC transporter ATP-binding protein [K10823, K15583]
  H2O77_08195: ABC transporter substrate-binding protein [K13893]
  yejB (H2O77_08190): microcin C ABC transporter permease YejB [K13894]
  H2O77_08185: ABC transporter permease [K13895]
  H2O77_08180: ABC transporter ATP-binding protein [K13896]
  H2O77_07290: ABC transporter substrate-binding protein [K25286]
  H2O77_00600: iron ABC transporter permease [K23186]
  H2O77_00605: iron ABC transporter permease [K23187]
  H2O77_00610: ABC transporter ATP-binding protein [K23188; EC 7.2.2.17, 7.2.2.-]
  H2O77_02255: ABC transporter substrate-binding protein [K23227]
  fhuB (H2O77_02250): Fe(3+)-hydroxamate ABC transporter permease FhuB [K23228]
  H2O77_02260: ATP-binding cassette domain-containing protein [K10829; EC 7.2.2.16]
  H2O77_09025: zinc ABC transporter substrate-binding protein [K09815]
  H2O77_09015: metal ABC transporter permease [K09816]
  H2O77_09020: metal ABC transporter ATP-binding protein [K09817; EC 7.2.2.20]
  H2O77_10980: chain-length determining protein [K10107]
  H2O77_10985: ABC transporter permease [K09688]
  H2O77_10975: ATP-binding cassette domain-containing protein [K09689; EC 7.6.2.12]
  H2O77_04350: lipoprotein-releasing ABC transporter permease subunit [K09808]
  H2O77_04355: ATP-binding cassette domain-containing protein [K09810; EC 7.6.2.-]
  ccmD (H2O77_01820): heme exporter protein CcmD [K02196]
  H2O77_01815: heme ABC transporter permease [K02195]
  ccmB (H2O77_01810): heme exporter protein CcmB [K02194]
  ccmA (H2O77_01805): cytochrome c biogenesis heme-transporting ATPase CcmA [K02193; EC 7.6.2.5]
  lptF (H2O77_01380): LPS export ABC transporter permease LptF [K07091]
  lptG (H2O77_01385): LPS export ABC transporter permease LptG [K11720]
  lptB (H2O77_03435): LPS export ABC transporter ATP-binding protein [K06861; EC 7.5.2.5]
  H2O77_16150: cell division protein FtsX [K09811]
  ftsE (H2O77_16155): cell division ATP-binding protein FtsE [K09812]
  msbA (H2O77_04380): lipid A export permease/ATP-binding protein MsbA [K11085; EC 7.5.2.6]
  H2O77_17745: ATP-binding cassette domain-containing protein [K18889]
  H2O77_17740: ATP-binding cassette domain-containing protein [K18890]
  H2O77_08495: type I secretion system permease/ATPase [K12541]
  H2O77_11065: type I secretion system permease/ATPase [K12541]
  H2O77_14765: type I secretion system permease/ATPase [K12541]
  H2O77_14230: type I secretion system permease/ATPase [K12536]
  cydC (H2O77_02485): thiol reductant ABC exporter subunit CydC [K16012]
  H2O77_10370: ATP-binding cassette domain-containing protein [K16012]
  cydD (H2O77_02490): thiol reductant ABC exporter subunit CydD [K16013]
  cydD (H2O77_10375): thiol reductant ABC exporter subunit CydD [K16013]
  H2O77_08150: multidrug ABC transporter permease/ATP-binding protein [K06159]

This pathway is ABC transporters - Cobetia sp. 4B.
KEGG pathway cobb02010
Class: Environmental Information Processing > Membrane transport
